GECKO model of The Consensus Genome-Scale Metabolic Model of Yeast (SchubertP/DeleteriousGenes): Pentose and glucuronate interconversions
Organism: Saccharomyces cerevisiae S288C
10 reactions and 5 genes.

1. D-arabinitol:NAT 4-oxidoreductase, EC 1.1.1.11
   NAD + D-arabinitol => D-xylulose + H+ + NADH  (cytoplasm)

2. xylulokinase, EC 2.7.1.17
   ATP + D-xylulose + 0.429216 Xylulose kinase => ADP + D-xylulose 5-phosphate + H+  (cytoplasm)
   Genes: XKS1 [YGR194C]

3. arabinose reductase, EC 1.1.1.-, 1.1.1.21
   H+ + L-arabinose + NADPH + 2.99186 NADPH-dependent aldose reductase GRE3 => L-arabinitol + NADP(+)  (cytoplasm)
   Genes: GRE3 [YHR104W]

4. L-arabinitol:NAD+ 4-oxidoreductase (L-xylulose-forming), EC 1.1.1.12
   L-arabinitol + NAD => H+ + NADH + L-xylulose  (cytoplasm)

5. Xylitol:NADP+ 4-oxidoreductase (L-xylulose-forming), EC 1.1.1.10
   H+ + NADPH + L-xylulose <=> NADP(+) + xylitol  (cytoplasm)

6. xylitol dehydrogenase (D-xyulose-forming), EC 1.1.1.9
   NAD + xylitol + 0.136452 D-xylulose reductase => D-xylulose + H+ + NADH  (cytoplasm)
   Genes: XYL2 [YLR070C]

7. endopolygalacturonase, EC 3.2.1.15
   H2O + Pectin + 0.5009 Polygalacturonase => D-galacturonate  (extracellular)
   Genes: PGU1 [YJR153W]
   Evidence: PMID 10028181

8. xylose reductase, EC 1.1.1.-, 1.1.1.21
   D-xylose + H+ + NADPH + 1.12311 NADPH-dependent aldose reductase GRE3 => NADP(+) + xylitol  (cytoplasm)
   Genes: GRE3 [YHR104W]

9. D-Iditol:NAD+ 2-oxidoreductase, EC 1.1.1.14
   NAD + L-iditol + 0.366354 Sorbitol dehydrogenase 2 => H+ + L-sorbose + NADH  (cytoplasm)
   Genes: SOR2 [YDL246C]

10. D-Iditol:NAD+ 2-oxidoreductase (rev), EC 1.1.1.14
   H+ + L-sorbose + NADH + 0.366354 Sorbitol dehydrogenase 2 => NAD + L-iditol  (cytoplasm)
   Genes: SOR2 [YDL246C]

Genes: GRE3, PGU1, SOR2, XKS1, XYL2